Cardiolipin Biosynthesis CL(a-13:0/i-19:0/a-17:0/a-15:0)[rac] (SMP0467308)

Organism: Homo sapiens
Category: Metabolite Pathway / Metabolic

Summary
Cardiolipin (CL) is an important component of the inner mitochondrial membrane where it constitutes about 20% of the total lipid composition. It is essential for the optimal function of numerous enzymes that are involved in mitochondrial energy metabolism (Wikipedia). Cardiolipin biosynthesis occurs mainly in the mitochondria, but there also exists an alternative synthesis route for CDP-diacylglycerol that takes place in the endoplasmic reticulum. This second route may supplement this pathway. All membrane-localized enzymes are coloured dark green in the image. First, dihydroxyacetone phosphate (or glycerone phosphate) from glycolysis is used by the cytosolic enzyme glycerol-3-phosphate dehydrogenase [NAD(+)] to synthesize sn-glycerol 3-phosphate. Second, the mitochondrial outer membrane enzyme glycerol-3-phosphate acyltransferase esterifies an acyl-group to the sn-1 position of sn-glycerol 3-phosphate to form 1-acyl-sn-glycerol 3-phosphate (lysophosphatidic acid or LPA). Third, the enzyme 1-acyl-sn-glycerol-3-phosphate acyltransferase converts LPA into phosphatidic acid (PA or 1,2-diacyl-sn-glycerol 3-phosphate) by esterifying an acyl-group to the sn-2 position of the glycerol backbone. PA is then transferred to the inner mitochondrial membrane to continue cardiolipin synthesis. Fourth, magnesium-dependent phosphatidate cytidylyltransferase catalyzes the conversion of PA into CDP-diacylglycerol. Fifth, CDP-diacylglycerol--glycerol-3-phosphate 3-phosphatidyltransferase synthesizes phosphatidylglycerophosphate (PGP). Sixth, phosphatidylglycerophosphatase and protein-tyrosine phosphatase dephosphorylates PGP to form phosphatidylglycerol (PG). Last, cardiolipin synthase catalyzes the synthesis of cardiolipin by transferring a phosphatidyl group from a second CDP-diacylglycerol to PG. It requires a divalent metal cation cofactor.

References
PMID 16678169, PMID 21173190, PMID 22409430, PMID 16460752, PMID 24549054, PMID 7772607, PMID 14702039, PMID 17974005